agita_genomic (mishakula-group/Dechloromonas_agitata_GSM): IMPSYN-HIGH-HCO3
Organism: an organism or community that the file does not name
6 reactions and 4 genes.

- Adenylosuccinate-c0 <=> AMP-c0 + Fumarate-c0 in the cytosol. N6-(1,2-dicarboxyethyl)AMP AMP-lyase (fumarate-forming) (EC 4.3.2.2), encoded by NZ_KI912532_1_3606105_3604741.
- SAICAR <=> H+-c0 + Fumarate-c0 + AICAR-c0 in the cytosol. 1-(5'-Phosphoribosyl)-5-amino-4-(N-succinocarboxamide)-imidazole AMP-lyase (EC 4.3.2.2), encoded by NZ_KI912532_1_3606105_3604741.
- 10-Formyltetrahydrofolate-c0 + AICAR-c0 <=> Tetrahydrofolate + FAICAR-c0 in the cytosol. 10-Formyltetrahydrofolate:5'-phosphoribosyl-5-amino-4-imidazolecarboxamide formyltransferase (EC 2.1.2.3), encoded by NZ_KI912532_1_1442478_1440895.
- H2O-c0 + IMP-c0 <=> FAICAR-c0 in the cytosol. IMP 1,2-hydrolase (decyclizing) (EC 3.5.4.10), encoded by NZ_KI912532_1_1442478_1440895.
- ATP-c0 + H2CO3-c0 + AIR => Phosphate-c0 + H+-c0 + ADP-c0 + 5'-Phosphoribosyl-4-carboxy-5-aminoimidazole-c0 in the cytosol. NCAIR synthetase and NCAIR mutase (EC 6.3.4.18), encoded by NZ_KI912532_1_444588_443518.
- ATP-c0 + L-Aspartate-c0 + 5'-Phosphoribosyl-4-carboxy-5-aminoimidazole-c0 => Phosphate-c0 + H+-c0 + ADP-c0 + SAICAR in the cytosol. 1-(5-Phosphoribosyl)-5-amino-4-carboxyimidazole:L-aspartate ligase (ADP-forming) (EC 6.3.2.6), encoded by NZ_KI912532_1_1462672_1461743.